Tetrahydrobiopterin metabolism in Campylobacter jejuni subsp jejuni LMG 23210
Subsystem of AGORA2 Campylobacter jejuni subsp jejuni LMG 23210, a genome-scale metabolic model of Campylobacter jejuni subsp jejuni LMG 23210, version 2.01. It holds 3 reactions and 2 genes.

reaction | equation | compartment | EC | gene rule | PMID
DHPR: 6, 7-Dihydropteridine Reductase | 6,7-dihydrobiopterin + proton + Nicotinamide adenine dinucleotide - reduced => Nicotinamide adenine dinucleotide + 5,6,7,8-tetrahydrobiopterin | cytosol | 1.5.1.34 | CJE95_RS07810 | -
GTPCI: GTP Cyclohydrolase I | GTP + Water => 7,8-dihydroneopterin 3-triphosphate(4-) + Formate + proton | cytosol | 3.5.4.16 | 889237.3.826_1.peg | -
r0398: NADPH:6, 7-Dihydropteridine Oxidoreductase Ec:1.5.1.34 | 6,7-dihydrobiopterin + proton + Nicotinamide adenine dinucleotide phosphate - reduced => Nicotinamide adenine dinucleotide phosphate + 5,6,7,8-tetrahydrobiopterin | cytosol | - | CJE95_RS07810 | -